Path2Models BMID000000142481: beta-Alanine metabolism
Organism: Listeria monocytogenes N53-1
4 reactions and 4 genes.
The model assigns no subsystems; reactions are grouped by the KEGG pathway of their KEGG reaction, so a group may be only a fragment of its pathway. Arrows are two-way because the pipeline did not curate directions.

1. (R)-Pantoate:beta-alanine ligase (AMP-forming), EC 6.3.2.1
   H(+) + diphosphate(3-) + AMP + (R)-pantothenate <-> beta-alanine zwitterion + ATP + (R)-pantoate  (intracellular)
   Genes: BN419_2285

2. L-aspartate 1-carboxy-lyase (beta-alanine-forming), EC 4.1.1.11, 4.1.1.15
   H(+) + L-aspartate(1-) <-> CO(2) + beta-alanine zwitterion  (intracellular)
   Genes: BN419_2892 or BN419_2284

3. 3-Oxopropanoate:NAD+ oxidoreductase (decarboxylating, CoA-acetylating), EC 1.2.1.-, 1.2.1.18, 1.2.1.27
   CoA + 3-oxopropanoate + NAD(+) <-> NADH(2-) + CO(2) + acetyl-CoA(4-)  (intracellular)
   Genes: BN419_0444

4. 3-Oxopropanoate:NADP+ oxidoreductase (decarboxylating, CoA-acetylating), EC 1.2.1.-, 1.2.1.18
   CO(2) + acetyl-CoA(4-) + NADPH <-> CoA + 3-oxopropanoate + NADP(+)  (intracellular)
   Genes: BN419_0444

Genes: BN419_0444, BN419_2285, BN419_2892, BN419_2284